Pyruvate metabolism in Flexistipes sinusarabici DSM 4947
Subsystem of KBase model GCF_000218625.1, a genome-scale metabolic model of Flexistipes sinusarabici DSM 4947. It holds 5 reactions and 5 genes.
The model file names no subsystems; reactions are grouped by the subsystem or pathway that their identifiers have in BiGG, VMH, KEGG or MetaCyc, so a group may be only a fragment of its pathway.

- H2O + Acetylphosphate => Phosphate + Acetate + H+ in the cytosol. Acetyl phosphate phosphohydrolase (EC 3.6.1.7), encoded by FLEXSI_RS00165. KEGG R00317.
- H2O + Acetyl-CoA + Glyoxalate => CoA + H+ + L-Malate in the cytosol. acetyl-CoA:glyoxylate C-acetyltransferase (thioester-hydrolysing, carboxymethyl-forming) (EC 2.3.3.9, 4.1.3.2), no gene assigned. KEGG R00472.
- NADP + L-Malate => NADPH + CO2 + Pyruvate in the cytosol. (S)-Malate:NADP+ oxidoreductase(oxaloacetate-decarboxylating) (EC 1.1.1.40), encoded by FLEXSI_RS07360 and FLEXSI_RS04335. KEGG R00216.
- H2O + ATP + Pyruvate => Phosphate + AMP + Phosphoenolpyruvate + 3 H+ in the cytosol. ATP:pyruvate,water phosphotransferase (EC 2.7.9.2), encoded by FLEXSI_RS06675. KEGG R00199.
- ATP + Phosphate + Pyruvate <=> PPi + AMP + Phosphoenolpyruvate + 2 H+ in the cytosol. ATP:pyruvate,phosphate phosphotransferase (EC 2.7.9.1), encoded by FLEXSI_RS00435. KEGG R00206.